Rectum.out.p_ctg.gfa.seq.fa.len.circular.fa.122 (ParkinsonLab/ChickenGIT_modeling): glycolysis II (from fructose 6-phosphate)
Organism: an organism or community that the file does not name
39 reactions and 9 genes.

1. 2-phospho-D-glycerate hydro-lyase (phosphoenolpyruvate-forming) (rxn00459_c0), EC 4.2.1.11
   2-Phospho-D-glycerate ⇌ H2O + Phosphoenolpyruvate  (cytosol)
   Genes: Rectum_out_p_ctg_gfa_seq_fa_len_circular_1284406_1283141
   KEGG R00658; MetaNetX MNXR97932

2. ATP:pyruvate 2-O-phosphotransferase (rxn00148_c0), EC 2.7.1.40
   H+ + ADP + Phosphoenolpyruvate → ATP + Pyruvate  (cytosol)
   Genes: Rectum_out_p_ctg_gfa_seq_fa_len_circular_539766_541127
   KEGG R00200; MetaNetX MNXR103371

3. ATP:pyruvate,water phosphotransferase (rxn00147_c0), EC 2.7.9.2
   H2O + ATP + Pyruvate → Phosphate + 3 H+ + AMP + Phosphoenolpyruvate  (cytosol)
   KEGG R00199; MetaNetX MNXR103140

4. GTP:pyruvate 2-O-phosphotransferase (rxn00304_c0), EC 2.7.1.40
   H+ + Phosphoenolpyruvate + GDP → Pyruvate + GTP  (cytosol)
   Genes: Rectum_out_p_ctg_gfa_seq_fa_len_circular_539766_541127
   KEGG R00430; MetaNetX MNXR100460

5. CTP:pyruvate 2-O-phosphotransferase (rxn00411_c0), EC 2.7.1.40
   H+ + Phosphoenolpyruvate + CDP → Pyruvate + CTP  (cytosol)
   Genes: Rectum_out_p_ctg_gfa_seq_fa_len_circular_539766_541127
   KEGG R00572; MetaNetX MNXR103373

6. CTP:D-fructose-6-phosphate 1-phosphotransferase (rxn00554_c0), EC 2.7.1.11
   CTP + D-fructose-6-phosphate → H+ + CDP + D-fructose-1,6-bisphosphate  (cytosol)
   Genes: Rectum_out_p_ctg_gfa_seq_fa_len_circular_767306_768439
   KEGG R00767; MetaNetX MNXR106674

7. D-Fructose-1,6-bisphosphate 1-phosphohydrolase (rxn00549_c0), EC 3.1.3.11
   H2O + D-fructose-1,6-bisphosphate → Phosphate + D-fructose-6-phosphate  (cytosol)
   Genes: Rectum_out_p_ctg_gfa_seq_fa_len_circular_851448_849541
   KEGG R00762; MetaNetX MNXR106670

8. ATP:D-fructose-6-phosphate 1-phosphotransferase (rxn00545_c0), EC 2.7.1.11
   ATP + D-fructose-6-phosphate → H+ + ADP + D-fructose-1,6-bisphosphate  (cytosol)
   Genes: Rectum_out_p_ctg_gfa_seq_fa_len_circular_767306_768439
   KEGG R00756; MetaNetX MNXR106666

9. D-fructose-1,6-bisphosphate D-glyceraldehyde-3-phosphate-lyase (glycerone-phosphate-forming) (rxn00786_c0), EC 4.1.2.13, 4.1.2.7
   D-fructose-1,6-bisphosphate ⇌ Glycerone-phosphate + Glyceraldehyde3-phosphate  (cytosol)
   Genes: Rectum_out_p_ctg_gfa_seq_fa_len_circular_790358_791278
   KEGG R01068; MetaNetX MNXR99459

10. D-glyceraldehyde-3-phosphate aldose-ketose-isomerase (rxn00747_c0), EC 5.3.1.1
   Glyceraldehyde3-phosphate ⇌ Glycerone-phosphate  (cytosol)
   Genes: Rectum_out_p_ctg_gfa_seq_fa_len_circular_1287722_1286982
   KEGG R01015; MetaNetX MNXR104918

11. Sedoheptulose 1,7-bisphosphate D-glyceraldehyde-3-phosphate-lyase (rxn01334_c0), EC 4.1.2.13, 4.1.2.7
   Sedoheptulose 1,7-bisphosphate ⇌ Glycerone-phosphate + D-Erythrose4-phosphate  (cytosol)
   Genes: Rectum_out_p_ctg_gfa_seq_fa_len_circular_790358_791278
   KEGG R01829; MetaNetX MNXR99461

12. D-Fructose 1-phosphate D-glyceraldehyde-3-phosphate-lyase (rxn01870_c0), EC 4.1.2.13, 4.1.2.7
   D-fructose-1-phosphate ⇌ Glycerone-phosphate + D-Glyceraldehyde  (cytosol)
   Genes: Rectum_out_p_ctg_gfa_seq_fa_len_circular_790358_791278
   KEGG R02568; MetaNetX MNXR99460

13. beta-D-fructose-1,6-bisphosphate D-glyceraldehyde-3-phosphate-lyase (glycerone-phosphate-forming) (rxn15116_c0), EC 4.1.2.13, 4.1.2.7
   1,6-di-O-phosphonato-beta-D-fructofuranose ⇌ Glycerone-phosphate + Glyceraldehyde3-phosphate  (cytosol)
   Genes: Rectum_out_p_ctg_gfa_seq_fa_len_circular_790358_791278

14. D-Glyceraldehyde-3-phosphate:NAD+ oxidoreductase(phosphorylating) (rxn00781_c0), EC 1.2.1.12
   Phosphate + NAD + Glyceraldehyde3-phosphate ⇌ H+ + NADH + 1,3-Bisphospho-D-glycerate  (cytosol)
   Genes: Rectum_out_p_ctg_gfa_seq_fa_len_circular_1290712_1289720
   KEGG R01061; MetaNetX MNXR100040

15. ATP:3-phospho-D-glycerate 1-phosphotransferase (rxn01100_c0), EC 2.7.2.3
   ATP + 3-Phosphoglycerate ⇌ ADP + 1,3-Bisphospho-D-glycerate  (cytosol)
   Genes: Rectum_out_p_ctg_gfa_seq_fa_len_circular_1289166_1287922
   KEGG R01512; MetaNetX MNXR102538

16. UTP:D-fructose-6-phosphate 1-phosphotransferase (rxn00556_c0), EC 2.7.1.11
   UTP + D-fructose-6-phosphate → H+ + UDP + D-fructose-1,6-bisphosphate  (cytosol)
   Genes: Rectum_out_p_ctg_gfa_seq_fa_len_circular_767306_768439
   KEGG R00769; MetaNetX MNXR106676

17. ITP:D-fructose-6-phosphate 1-phosphotransferase (rxn00557_c0), EC 2.7.1.11
   ITP + D-fructose-6-phosphate → H+ + IDP + D-fructose-1,6-bisphosphate  (cytosol)
   Genes: Rectum_out_p_ctg_gfa_seq_fa_len_circular_767306_768439
   KEGG R00770; MetaNetX MNXR106677

18. ITP:pyruvate 2-O-phosphotransferase (rxn00517_c0), EC 2.7.1.40
   H+ + Phosphoenolpyruvate + IDP → Pyruvate + ITP  (cytosol)
   Genes: Rectum_out_p_ctg_gfa_seq_fa_len_circular_539766_541127
   KEGG R00724; MetaNetX MNXR103374

19. ITP:Sedoheptulose 7-phosphate 1-phosphotransferase (rxn01348_c0), EC 2.7.1.11
   ITP + Sedoheptulose7-phosphate → H+ + IDP + Sedoheptulose 1,7-bisphosphate  (cytosol)
   Genes: Rectum_out_p_ctg_gfa_seq_fa_len_circular_767306_768439

20. ITP:D-Tagatose 6-phosphate 1-phosphotransferase (rxn02317_c0), EC 2.7.1.11
   ITP + D-Tagatose 6-phosphate → H+ + IDP + D-Tagatose 1,6-biphosphate  (cytosol)
   Genes: Rectum_out_p_ctg_gfa_seq_fa_len_circular_767306_768439
   KEGG R03239; MetaNetX MNXR108041

21. ITP:D-fructose-6-phosphate 1-phosphotransferase (rxn15066_c0), EC 2.7.1.11
   ITP + 6-O-phosphonato-beta-D-fructofuranose → H+ + IDP + 1,6-di-O-phosphonato-beta-D-fructofuranose  (cytosol)
   Genes: Rectum_out_p_ctg_gfa_seq_fa_len_circular_767306_768439

22. beta-D-Fructose 1,6-bisphosphate 1-phosphohydrolase (rxn15494_c0), EC 3.1.3.11
   H2O + 1,6-di-O-phosphonato-beta-D-fructofuranose → Phosphate + 6-O-phosphonato-beta-D-fructofuranose  (cytosol)
   Genes: Rectum_out_p_ctg_gfa_seq_fa_len_circular_851448_849541

23. CTP:D-fructose-6-phosphate 1-phosphotransferase (rxn15063_c0), EC 2.7.1.11
   CTP + 6-O-phosphonato-beta-D-fructofuranose → H+ + CDP + 1,6-di-O-phosphonato-beta-D-fructofuranose  (cytosol)
   Genes: Rectum_out_p_ctg_gfa_seq_fa_len_circular_767306_768439

24. Fructose-bisphosphatase (rxn33589_c0), EC 3.1.3.11
   H2O + 1,6-di-O-phosphonato-beta-D-fructofuranose → Phosphate + D-fructose-6-phosphate  (cytosol)
   Genes: Rectum_out_p_ctg_gfa_seq_fa_len_circular_851448_849541

25. UTP:D-fructose-6-phosphate 1-phosphotransferase (rxn15065_c0), EC 2.7.1.11
   UTP + 6-O-phosphonato-beta-D-fructofuranose → H+ + UDP + 1,6-di-O-phosphonato-beta-D-fructofuranose  (cytosol)
   Genes: Rectum_out_p_ctg_gfa_seq_fa_len_circular_767306_768439

26. ATP:D-fructose-6-phosphate 1-phosphotransferase (rxn15493_c0), EC 2.7.1.11
   ATP + 6-O-phosphonato-beta-D-fructofuranose → H+ + ADP + 1,6-di-O-phosphonato-beta-D-fructofuranose  (cytosol)
   Genes: Rectum_out_p_ctg_gfa_seq_fa_len_circular_767306_768439

27. CTP:Sedoheptulose 7-phosphate 1-phosphotransferase (rxn01346_c0), EC 2.7.1.11
   CTP + Sedoheptulose7-phosphate → H+ + CDP + Sedoheptulose 1,7-bisphosphate  (cytosol)
   Genes: Rectum_out_p_ctg_gfa_seq_fa_len_circular_767306_768439

28. CTP:D-Tagatose 6-phosphate 1-phosphotransferase (rxn02315_c0), EC 2.7.1.11
   CTP + D-Tagatose 6-phosphate → H+ + CDP + D-Tagatose 1,6-biphosphate  (cytosol)
   Genes: Rectum_out_p_ctg_gfa_seq_fa_len_circular_767306_768439
   KEGG R03237; MetaNetX MNXR108039

29. UTP:pyruvate 2-O-phosphotransferase (rxn00460_c0), EC 2.7.1.40
   H+ + UDP + Phosphoenolpyruvate → Pyruvate + UTP  (cytosol)
   Genes: Rectum_out_p_ctg_gfa_seq_fa_len_circular_539766_541127
   KEGG R00659; MetaNetX MNXR103372

30. UTP:Sedoheptulose 7-phosphate 1-phosphotransferase (rxn01347_c0), EC 2.7.1.11
   UTP + Sedoheptulose7-phosphate → H+ + UDP + Sedoheptulose 1,7-bisphosphate  (cytosol)
   Genes: Rectum_out_p_ctg_gfa_seq_fa_len_circular_767306_768439

31. UTP:D-Tagatose 6-phosphate 1-phosphotransferase (rxn02316_c0), EC 2.7.1.11
   UTP + D-Tagatose 6-phosphate → H+ + UDP + D-Tagatose 1,6-biphosphate  (cytosol)
   Genes: Rectum_out_p_ctg_gfa_seq_fa_len_circular_767306_768439
   KEGG R03238; MetaNetX MNXR108040

32. dATP:pyruvate 2-O-phosphotransferase (rxn00840_c0), EC 2.7.1.40
   H+ + Phosphoenolpyruvate + dADP → Pyruvate + dATP  (cytosol)
   Genes: Rectum_out_p_ctg_gfa_seq_fa_len_circular_539766_541127
   KEGG R01138; MetaNetX MNXR97145

33. dGTP:pyruvate 2-O-phosphotransferase (rxn01354_c0), EC 2.7.1.40
   H+ + Phosphoenolpyruvate + dGDP → Pyruvate + dGTP  (cytosol)
   Genes: Rectum_out_p_ctg_gfa_seq_fa_len_circular_539766_541127
   KEGG R01858; MetaNetX MNXR95613

34. NTP:pyruvate O2-phosphotransferase (rxn01667_c0), EC 2.7.1.40
   H+ + Phosphoenolpyruvate + NDP → Pyruvate + NTP  (cytosol)
   Genes: Rectum_out_p_ctg_gfa_seq_fa_len_circular_539766_541127
   KEGG R02320; MetaNetX MNXR107441

35. 2,3-bisphospho-D-glycerate 2-phosphohydrolase (rxn01104_c0), EC 5.4.2.11, 3.1.3.13
   H2O + DPG → Phosphate + 2 H+ + 3-Phosphoglycerate  (cytosol)

36. 2-Phospho-D-glycerate 2,3-phosphomutase (rxn01106_c0), EC 5.4.2.12
   2-Phospho-D-glycerate ⇌ 3-Phosphoglycerate  (cytosol)
   Genes: Rectum_out_p_ctg_gfa_seq_fa_len_circular_1286930_1285425
   KEGG R01518; MetaNetX MNXR102547

37. ATP:Sedoheptulose 7-phosphate 1-phosphotransferase (rxn01343_c0), EC 2.7.1.11
   ATP + Sedoheptulose7-phosphate → H+ + ADP + Sedoheptulose 1,7-bisphosphate  (cytosol)
   Genes: Rectum_out_p_ctg_gfa_seq_fa_len_circular_767306_768439
   KEGG R01843; MetaNetX MNXR102510

38. ATP:D-tagatose-6-phosphate 1-phosphotransferase (rxn02314_c0), EC 2.7.1.11
   ATP + D-Tagatose 6-phosphate → H+ + ADP + D-Tagatose 1,6-biphosphate  (cytosol)
   Genes: Rectum_out_p_ctg_gfa_seq_fa_len_circular_767306_768439
   KEGG R03236; MetaNetX MNXR102509

39. 3-Phospho-D-erythronate hydro-lyase (rxn02936_c0), EC 4.2.1.11
   3-Phospho-D-erythronate ⇌ H2O + Phosphoenol-4-deoxy-3-tetrulosonate  (cytosol)
   Genes: Rectum_out_p_ctg_gfa_seq_fa_len_circular_1284406_1283141
   KEGG R04206; MetaNetX MNXR108733